Pathway: Biosynthesis of secondary metabolites - Legionella fallonii (part 1 of 2)
KEGG pathway lfa01110
Organism: Legionella fallonii (Prokaryotes > Bacteria > other Gammaproteobacteria > Legionella)
Derived from the reference map by orthology, which does not show that the pathway is active here.
Class: Pathway map

## Histidine biosynthesis, PRPP => histidine (module M00026, complete in this genome)
(1) 5-Phospho-alpha-D-ribose 1-diphosphate <=> 1-(5-Phospho-D-ribosyl)-ATP. 1-(5-Phospho-D-ribosyl)-ATP + Diphosphate <=> ATP + 5-Phospho-alpha-D-ribose 1-diphosphate (R01071, EC 2.4.2.17). Catalysed by ATP phosphoribosyltransferase: hisG (LFA_1154).
(2) 1-(5-Phospho-D-ribosyl)-ATP <=> Phosphoribosyl-AMP. 1-(5-Phospho-D-ribosyl)-ATP + H2O <=> Phosphoribosyl-AMP + Diphosphate (R04035, EC 3.6.1.31). Catalysed by phosphoribosyl-AMP cyclohydrolase / phosphoribosyl-ATP pyrophosphohydrolase: hisI (LFA_1147).
(3) Phosphoribosyl-AMP <=> 5-(5-Phospho-D-ribosylaminoformimino)-1-(5-phosphoribosyl)-imidazole-4-carboxamide. Phosphoribosyl-AMP + H2O <=> 5-(5-Phospho-D-ribosylaminoformimino)-1-(5-phosphoribosyl)-imidazole-4-carboxamide (R04037, EC 3.5.4.19). Catalysed by phosphoribosyl-AMP cyclohydrolase / phosphoribosyl-ATP pyrophosphohydrolase: hisI.
(4) 5-(5-Phospho-D-ribosylaminoformimino)-1-(5-phosphoribosyl)-imidazole-4-carboxamide <=> N-(5'-Phospho-D-1'-ribulosylformimino)-5-amino-1-(5''-phospho-D-ribosyl)-4-imidazolecarboxamide (R04640, EC 5.3.1.16). Catalysed by phosphoribosylformimino-5-aminoimidazole carboxamide ribotide isomerase: hisA (LFA_1149).
(5) N-(5'-Phospho-D-1'-ribulosylformimino)-5-amino-1-(5''-phospho-D-ribosyl)-4-imidazolecarboxamide <=> D-erythro-1-(Imidazol-4-yl)glycerol 3-phosphate. N-(5'-Phospho-D-1'-ribulosylformimino)-5-amino-1-(5''-phospho-D-ribosyl)-4-imidazolecarboxamide + L-Glutamine <=> D-erythro-1-(Imidazol-4-yl)glycerol 3-phosphate + 1-(5'-Phosphoribosyl)-5-amino-4-imidazolecarboxamide + L-Glutamate (R04558, EC 4.3.2.10). Catalysed by imidazole glycerol-phosphate synthase subunit HisF: hisF (LFA_1148); imidazole glycerol-phosphate synthase subunit HisH: hisH (LFA_1150).
(6) D-erythro-1-(Imidazol-4-yl)glycerol 3-phosphate <=> 3-(Imidazol-4-yl)-2-oxopropyl phosphate. D-erythro-1-(Imidazol-4-yl)glycerol 3-phosphate <=> 3-(Imidazol-4-yl)-2-oxopropyl phosphate + H2O (R03457, EC 4.2.1.19). Catalysed by imidazoleglycerol-phosphate dehydratase / histidinol-phosphatase: hisB (LFA_1151).
(7) 3-(Imidazol-4-yl)-2-oxopropyl phosphate <=> L-Histidinol phosphate. L-Histidinol phosphate + 2-Oxoglutarate <=> 3-(Imidazol-4-yl)-2-oxopropyl phosphate + L-Glutamate (R03243, EC 2.6.1.9). Catalysed by histidinol-phosphate aminotransferase: hisC (LFA_1152), hisC (LFA_2186).
(8) L-Histidinol phosphate <=> L-Histidinol. L-Histidinol phosphate + H2O <=> L-Histidinol + Orthophosphate (R03013, EC 3.1.3.15). Catalysed by imidazoleglycerol-phosphate dehydratase / histidinol-phosphatase: hisB.
(9) L-Histidinol <=> L-Histidinal. L-Histidinol + NAD+ <=> L-Histidinal + NADH + H+ (R03012, EC 1.1.1.23). Catalysed by histidinol dehydrogenase: hisD (LFA_1153).
(10) L-Histidinal <=> L-Histidine. L-Histidinal + H2O + NAD+ <=> L-Histidine + NADH + H+ (R01163, EC 1.1.1.23). Catalysed by histidinol dehydrogenase: hisD.

## Heme biosynthesis, plants and bacteria, glutamate => heme (module M00121, complete in this genome)
(1) L-Glutamate <=> L-Glutamyl-tRNA(Glu). tRNA(Glu) + L-Glutamate + ATP <=> L-Glutamyl-tRNA(Glu) + Diphosphate + AMP (R05578, EC 6.1.1.17). Catalysed by glutamyl-tRNA synthetase: gltX (LFA_0736).
(2) L-Glutamyl-tRNA(Glu) <=> (S)-4-Amino-5-oxopentanoate. L-Glutamyl-tRNA(Glu) + NADPH + H+ <=> (S)-4-Amino-5-oxopentanoate + tRNA(Glu) + NADP+ (R04109, EC 1.2.1.70). Catalysed by glutamyl-tRNA reductase: hemA (LFA_2344).
(3) (S)-4-Amino-5-oxopentanoate <=> 5-Aminolevulinate. 5-Aminolevulinate <=> (S)-4-Amino-5-oxopentanoate (R02272, EC 5.4.3.8). Catalysed by glutamate-1-semialdehyde 2,1-aminomutase: hemL (LFA_1594).
(4) 5-Aminolevulinate <=> Porphobilinogen. 2 5-Aminolevulinate <=> Porphobilinogen + 2 H2O (R00036, EC 4.2.1.24). Catalysed by porphobilinogen synthase: hemB (LFA_1950).
(5) Porphobilinogen <=> Hydroxymethylbilane. 4 Porphobilinogen + H2O <=> Hydroxymethylbilane + 4 Ammonia (R00084, EC 2.5.1.61). Catalysed by hydroxymethylbilane synthase: hemC (LFA_0324).
(6) Hydroxymethylbilane <=> Uroporphyrinogen III. Hydroxymethylbilane <=> Uroporphyrinogen III + H2O (R03165, EC 4.2.1.75). Catalysed by uroporphyrinogen-III synthase: LFA_0323.
(7) Uroporphyrinogen III <=> Coproporphyrinogen III. Uroporphyrinogen III <=> Coproporphyrinogen III + 4 CO2 (R03197, EC 4.1.1.37). Catalysed by uroporphyrinogen decarboxylase: hemE (LFA_2231).
(8) Coproporphyrinogen III <=> Protoporphyrinogen IX. Coproporphyrinogen III + Oxygen <=> Protoporphyrinogen IX + 2 CO2 + 2 H2O (R03220, EC 1.3.3.3). Catalysed by coproporphyrinogen III oxidase: hemF (LFA_1172), hemF (LFA_3016).
(9) Protoporphyrinogen IX => Protoporphyrin. Protoporphyrinogen IX + 3 Acceptor <=> Protoporphyrin + 3 Reduced acceptor (R12605, EC 1.3.99.-). Catalysed by protoporphyrinogen IX oxidase: LFA_1596.
(10) Protoporphyrin <=> Heme. Protoporphyrin + Fe2+ <=> Heme + 2 H+ (R00310, EC 4.98.1.1). Catalysed by protoporphyrin/coproporphyrin ferrochelatase: hemH (LFA_2686).

## Shikimate pathway, phosphoenolpyruvate + erythrose-4P => chorismate (module M00022, complete in this genome)
(1) Phosphoenolpyruvate + D-Erythrose 4-phosphate <=> 2-Dehydro-3-deoxy-D-arabino-heptonate 7-phosphate. Phosphoenolpyruvate + D-Erythrose 4-phosphate + H2O <=> 2-Dehydro-3-deoxy-D-arabino-heptonate 7-phosphate + Orthophosphate (R01826, EC 2.5.1.54). Catalysed by 3-deoxy-7-phosphoheptulonate synthase: DHS (LFA_2229).
(2) 2-Dehydro-3-deoxy-D-arabino-heptonate 7-phosphate <=> 3-Dehydroquinate. 2-Dehydro-3-deoxy-D-arabino-heptonate 7-phosphate <=> 3-Dehydroquinate + Orthophosphate (R03083, EC 4.2.3.4). Catalysed by 3-dehydroquinate synthase: aroB (LFA_1010).
(3) 3-Dehydroquinate <=> 3-Dehydroshikimate. 3-Dehydroquinate <=> 3-Dehydroshikimate + H2O (R03084, EC 4.2.1.10). Catalysed by 3-dehydroquinate dehydratase II: aroQ (LFA_2658).
(4) 3-Dehydroshikimate <=> Shikimate. Shikimate + NADP+ <=> 3-Dehydroshikimate + NADPH + H+ (R02413, EC 1.1.1.25). Catalysed by shikimate dehydrogenase: aroE (LFA_3516).
(5) Shikimate <=> Shikimate 3-phosphate. ATP + Shikimate <=> ADP + Shikimate 3-phosphate (R02412, EC 2.7.1.71). Catalysed by shikimate kinase: aroK (LFA_1009), aroK (LFA_1794), aroK (LFA_2458), LFA_2459, aroK (LFA_2938), LFA_2939.
(6) Shikimate 3-phosphate <=> 5-O-(1-Carboxyvinyl)-3-phosphoshikimate. Phosphoenolpyruvate + Shikimate 3-phosphate <=> Orthophosphate + 5-O-(1-Carboxyvinyl)-3-phosphoshikimate (R03460, EC 2.5.1.19). Catalysed by 3-phosphoshikimate 1-carboxyvinyltransferase: aroA (LFA_1365).
(7) 5-O-(1-Carboxyvinyl)-3-phosphoshikimate <=> Chorismate. 5-O-(1-Carboxyvinyl)-3-phosphoshikimate <=> Chorismate + Orthophosphate (R01714, EC 4.2.3.5). Catalysed by chorismate synthase: aroC (LFA_2309).

## Tryptophan biosynthesis, chorismate => tryptophan (module M00023, complete in this genome)
(1) Chorismate <=> Anthranilate. Chorismate + Ammonia <=> Anthranilate + Pyruvate + H2O (R00985, EC 4.1.3.27). Catalysed by anthranilate synthase component II: pabA (LFA_0882); anthranilate synthase: trpE(G (LFA_1768). Alternatively: Chorismate + L-Glutamine <=> Anthranilate + Pyruvate + L-Glutamate (R00986, EC 4.1.3.27). Catalysed by anthranilate synthase component II: pabA; anthranilate synthase: trpE(G.
(2) Anthranilate <=> N-(5-Phospho-D-ribosyl)anthranilate. N-(5-Phospho-D-ribosyl)anthranilate + Diphosphate <=> Anthranilate + 5-Phospho-alpha-D-ribose 1-diphosphate (R01073, EC 2.4.2.18). Catalysed by anthranilate phosphoribosyltransferase: trpD (LFA_0881).
(3) N-(5-Phospho-D-ribosyl)anthranilate <=> 1-(2-Carboxyphenylamino)-1-deoxy-D-ribulose 5-phosphate (R03509, EC 5.3.1.24). Catalysed by phosphoribosylanthranilate isomerase: trpF (LFA_1249).
(4) 1-(2-Carboxyphenylamino)-1-deoxy-D-ribulose 5-phosphate <=> Indoleglycerol phosphate. 1-(2-Carboxyphenylamino)-1-deoxy-D-ribulose 5-phosphate <=> Indoleglycerol phosphate + CO2 + H2O (R03508, EC 4.1.1.48). Catalysed by indole-3-glycerol phosphate synthase: trpC (LFA_0880).
(5) Indoleglycerol phosphate <=> L-Tryptophan. L-Serine + Indoleglycerol phosphate <=> L-Tryptophan + D-Glyceraldehyde 3-phosphate + H2O (R02722, EC 4.2.1.20). Catalysed by tryptophan synthase alpha chain: trpA (LFA_1251); tryptophan synthase beta chain: trpB (LFA_1250).

## Threonine biosynthesis, aspartate => homoserine => threonine (module M00018, complete in this genome)
(1) L-Aspartate <=> 4-Phospho-L-aspartate. ATP + L-Aspartate <=> ADP + 4-Phospho-L-aspartate (R00480, EC 2.7.2.4). Catalysed by bifunctional aspartokinase / homoserine dehydrogenase 1: AKHSDH (LFA_1581); bifunctional diaminopimelate decarboxylase / aspartate kinase: LFA_1953.
(2) 4-Phospho-L-aspartate <=> L-Aspartate 4-semialdehyde. L-Aspartate 4-semialdehyde + Orthophosphate + NADP+ <=> 4-Phospho-L-aspartate + NADPH + H+ (R02291, EC 1.2.1.11). Catalysed by aspartate-semialdehyde dehydrogenase: asd (LFA_2308).
(3) L-Aspartate 4-semialdehyde <=> L-Homoserine. L-Homoserine + NAD+ <=> L-Aspartate 4-semialdehyde + NADH + H+ (R01773, EC 1.1.1.3). Catalysed by bifunctional aspartokinase / homoserine dehydrogenase 1: AKHSDH. Alternatively: L-Homoserine + NADP+ <=> L-Aspartate 4-semialdehyde + NADPH + H+ (R01775, EC 1.1.1.3). Catalysed by bifunctional aspartokinase / homoserine dehydrogenase 1: AKHSDH.
(4) L-Homoserine <=> O-Phospho-L-homoserine. ATP + L-Homoserine <=> ADP + O-Phospho-L-homoserine (R01771, EC 2.7.1.39). Catalysed by homoserine kinase: thrB (LFA_1582).
(5) O-Phospho-L-homoserine <=> L-Threonine. O-Phospho-L-homoserine + H2O <=> L-Threonine + Orthophosphate (R01466, EC 4.2.3.1). Catalysed by threonine synthase: LFA_1583.

## Leucine biosynthesis, 2-oxoisovalerate => 2-oxoisocaproate (module M00432, complete in this genome)
(1) 3-Methyl-2-oxobutanoic acid + Acetyl-CoA <=> alpha-Isopropylmalate. alpha-Isopropylmalate + CoA <=> Acetyl-CoA + 3-Methyl-2-oxobutanoic acid + H2O (R01213, EC 2.3.3.13). Catalysed by 2-isopropylmalate synthase: LFA_1754.
(2) alpha-Isopropylmalate <=> (2R,3S)-3-Isopropylmalate. alpha-Isopropylmalate <=> 2-Isopropylmaleate + H2O (R03968, EC 4.2.1.33). Catalysed by 3-isopropylmalate/(R)-2-methylmalate dehydratase large subunit: leuC (LFA_1753); 3-isopropylmalate/(R)-2-methylmalate dehydratase small subunit: leuD (LFA_1752). Then: (2R,3S)-3-Isopropylmalate <=> 2-Isopropylmaleate + H2O (R04001, EC 4.2.1.33). Catalysed by 3-isopropylmalate/(R)-2-methylmalate dehydratase large subunit: leuC; 3-isopropylmalate/(R)-2-methylmalate dehydratase small subunit: leuD.
(3) (2R,3S)-3-Isopropylmalate => 4-Methyl-2-oxopentanoate. (2R,3S)-3-Isopropylmalate + NAD+ <=> (2S)-2-Isopropyl-3-oxosuccinate + NADH + H+ (R04426, EC 1.1.1.85). Catalysed by 3-isopropylmalate dehydrogenase: leuB (LFA_1751). Then: 4-Methyl-2-oxopentanoate + CO2 <=> (2S)-2-Isopropyl-3-oxosuccinate (R01652). Non-enzymatic.

## dTDP-L-Rha biosynthesis, Glc-1P => dTDP-L-Rha (module M00793, complete in this genome)
(1) D-Glucose 1-phosphate <=> dTDP-glucose. dTTP + D-Glucose 1-phosphate <=> Diphosphate + dTDP-glucose (R02328, EC 2.7.7.24). Catalysed by glucose-1-phosphate thymidylyltransferase: rmlA (LFA_3671).
(2) dTDP-glucose <=> dTDP-4-oxo-6-deoxy-D-glucose. dTDP-glucose <=> dTDP-4-oxo-6-deoxy-D-glucose + H2O (R06513, EC 4.2.1.46). Catalysed by dTDP-glucose 4,6-dehydratase: rmlB (LFA_3672).
(3) dTDP-4-oxo-6-deoxy-D-glucose <=> dTDP-4-dehydro-beta-L-rhamnose (R06514, EC 5.1.3.13). Catalysed by dTDP-4-dehydrorhamnose 3,5-epimerase: rmlC (LFA_3668).
(4) dTDP-4-dehydro-beta-L-rhamnose <=> dTDP-L-rhamnose. dTDP-L-rhamnose + NADP+ <=> dTDP-4-dehydro-beta-L-rhamnose + NADPH + H+ (R02777, EC 1.1.1.133). Catalysed by dTDP-4-dehydrorhamnose reductase: LFA_0791, rmlD (LFA_3669).

## C10-C20 isoprenoid biosynthesis, bacteria (module M00364, complete in this genome)
(1) Dimethylallyl diphosphate + Isopentenyl diphosphate <=> Geranyl diphosphate. Dimethylallyl diphosphate + Isopentenyl diphosphate <=> Diphosphate + Geranyl diphosphate (R01658, EC 2.5.1.1). Catalysed by farnesyl diphosphate synthase: ispA (LFA_2339); geranylgeranyl diphosphate synthase, type II: ispA (LFA_1203).
(2) Geranyl diphosphate + Isopentenyl diphosphate <=> trans,trans-Farnesyl diphosphate. Geranyl diphosphate + Isopentenyl diphosphate <=> Diphosphate + trans,trans-Farnesyl diphosphate (R02003, EC 2.5.1.10). Catalysed by farnesyl diphosphate synthase: ispA; geranylgeranyl diphosphate synthase, type II: ispA.
(3) trans,trans-Farnesyl diphosphate + Isopentenyl diphosphate <=> Geranylgeranyl diphosphate. trans,trans-Farnesyl diphosphate + Isopentenyl diphosphate <=> Diphosphate + Geranylgeranyl diphosphate (R02061, EC 2.5.1.29). Catalysed by geranylgeranyl diphosphate synthase, type II: ispA.

## Riboflavin biosynthesis, plants and bacteria, GTP => riboflavin/FMN/FAD (module M00125, partly present)
(1) GTP <=> 2,5-Diamino-6-(5-phospho-D-ribosylamino)pyrimidin-4(3H)-one. GTP + 4 H2O <=> Formate + 2,5-Diamino-6-(5-phospho-D-ribosylamino)pyrimidin-4(3H)-one + 2 Orthophosphate (R00425, EC 3.5.4.25). Catalysed by 3,4-dihydroxy 2-butanone 4-phosphate synthase / GTP cyclohydrolase II: ribBA (LFA_1120).
(2) 2,5-Diamino-6-(5-phospho-D-ribosylamino)pyrimidin-4(3H)-one <=> 5-Amino-6-(5'-phosphoribosylamino)uracil. 2,5-Diamino-6-(5-phospho-D-ribosylamino)pyrimidin-4(3H)-one + H2O <=> 5-Amino-6-(5'-phosphoribosylamino)uracil + Ammonia (R03459, EC 3.5.4.26). Catalysed by diaminohydroxyphosphoribosylaminopyrimidine deaminase / 5-amino-6-(5-phosphoribosylamino)uracil reductase: ribD (LFA_1118).
(3) 5-Amino-6-(5'-phosphoribosylamino)uracil <=> 5-Amino-6-(5'-phospho-D-ribitylamino)uracil. 5-Amino-6-(5'-phospho-D-ribitylamino)uracil + NADP+ <=> 5-Amino-6-(5'-phosphoribosylamino)uracil + NADPH + H+ (R03458, EC 1.1.1.193). Catalysed by diaminohydroxyphosphoribosylaminopyrimidine deaminase / 5-amino-6-(5-phosphoribosylamino)uracil reductase: ribD.
(4) 5-Amino-6-(5'-phospho-D-ribitylamino)uracil <=> 5-Amino-6-(1-D-ribitylamino)uracil. Reaction R07280. No gene is listed for this step.
(5) New starting compound: D-Ribulose 5-phosphate <=> L-3,4-Dihydroxybutan-2-one 4-phosphate. D-Ribulose 5-phosphate <=> L-3,4-Dihydroxybutan-2-one 4-phosphate + Formate (R07281, EC 4.1.99.12). Catalysed by 3,4-dihydroxy 2-butanone 4-phosphate synthase / GTP cyclohydrolase II: ribBA.
(6) 5-Amino-6-(1-D-ribitylamino)uracil + L-3,4-Dihydroxybutan-2-one 4-phosphate <=> 6,7-Dimethyl-8-(D-ribityl)lumazine. 5-Amino-6-(1-D-ribitylamino)uracil + L-3,4-Dihydroxybutan-2-one 4-phosphate <=> 6,7-Dimethyl-8-(D-ribityl)lumazine + 2 H2O + Orthophosphate (R04457, EC 2.5.1.78). Catalysed by 6,7-dimethyl-8-ribityllumazine synthase: ribE (LFA_1121).
(7) 6,7-Dimethyl-8-(D-ribityl)lumazine <=> Riboflavin. 2 6,7-Dimethyl-8-(D-ribityl)lumazine <=> Riboflavin + 5-Amino-6-(1-D-ribitylamino)uracil (R00066, EC 2.5.1.9). Catalysed by riboflavin synthase: ribE (LFA_1119).
(8) Riboflavin <=> FMN. ATP + Riboflavin <=> ADP + FMN (R00549, EC 2.7.1.26). Catalysed by riboflavin kinase / FMN adenylyltransferase: ribF (LFA_1013).
(9) FMN <=> FAD. ATP + FMN <=> Diphosphate + FAD (R00161, EC 2.7.7.2). Catalysed by riboflavin kinase / FMN adenylyltransferase: ribF.

## Ubiquinone biosynthesis, prokaryotes, chorismate (+ polyprenyl-PP) => ubiquinol (module M00117, partly present)
(1) Chorismate <=> 4-Hydroxybenzoate. Reaction R01302. No gene is listed for this step.
(2) 4-Hydroxybenzoate + all-trans-Polyprenyl diphosphate <=> 4-Hydroxy-3-polyprenylbenzoate. all-trans-Polyprenyl diphosphate + 4-Hydroxybenzoate <=> 4-Hydroxy-3-polyprenylbenzoate + Diphosphate (R05000, EC 2.5.1.39). Catalysed by 4-hydroxybenzoate polyprenyltransferase: ubiA (LFA_1377).
(3) 4-Hydroxy-3-polyprenylbenzoate <=> 2-Polyprenylphenol. 2-Polyprenylphenol + CO2 <=> 4-Hydroxy-3-polyprenylbenzoate (R04985, EC 4.1.1.98). Catalysed by 4-hydroxy-3-polyprenylbenzoate decarboxylase: ubiD (LFA_3705); flavin prenyltransferase: ubiX (LFA_3614).
(4) 2-Polyprenylphenol <=> 2-Polyprenyl-6-hydroxyphenol. 2-Polyprenylphenol + NADPH + H+ + Oxygen <=> 2-Polyprenyl-6-hydroxyphenol + NADP+ + H2O (R08768, EC 1.14.13.240). Catalysed by 2-polyprenylphenol 6-hydroxylase: LFA_0103.
(5) 2-Polyprenyl-6-hydroxyphenol <=> 2-Polyprenyl-6-methoxyphenol. 2-Polyprenyl-6-hydroxyphenol + S-Adenosyl-L-methionine <=> 2-Polyprenyl-6-methoxyphenol + S-Adenosyl-L-homocysteine (R08769, EC 2.1.1.222). Catalysed by 2-polyprenyl-6-hydroxyphenyl methylase / 3-demethylubiquinone-9 3-methyltransferase: ubiG (LFA_1709).
(6) 2-Polyprenyl-6-methoxyphenol <=> 2-Methoxy-6-all-trans-polyprenyl-1,4-benzoquinol. 2-Polyprenyl-6-methoxyphenol + Oxygen <=> 2-Methoxy-6-all-trans-polyprenyl-1,4-benzoquinol + H2O (R12658, EC 1.14.13.-). Catalysed by 2-octaprenyl-6-methoxyphenol hydroxylase: LFA_0102.
(7) 2-Methoxy-6-all-trans-polyprenyl-1,4-benzoquinol <=> 5-Methoxy-2-methyl-3-(all-trans-polyprenyl)benzene-1,4-diol. S-Adenosyl-L-methionine + 2-Methoxy-6-all-trans-polyprenyl-1,4-benzoquinol <=> S-Adenosyl-L-homocysteine + 5-Methoxy-2-methyl-3-(all-trans-polyprenyl)benzene-1,4-diol (R09737, EC 2.1.1.201). Catalysed by demethylmenaquinone methyltransferase / 2-methoxy-6-polyprenyl-1,4-benzoquinol methylase: ubiE (LFA_3640).
(8) 5-Methoxy-2-methyl-3-(all-trans-polyprenyl)benzene-1,4-diol <=> 3-Demethylubiquinol. 5-Methoxy-2-methyl-3-(all-trans-polyprenyl)benzene-1,4-diol + Reduced acceptor + Oxygen <=> 3-Demethylubiquinol + Acceptor + H2O (R12067, EC 1.14.99.60). Catalysed by 3-demethoxyubiquinol 3-hydroxylase: coq (LFA_0034).
(9) 3-Demethylubiquinol <=> Ubiquinol. S-Adenosyl-L-methionine + 3-Demethylubiquinol <=> S-Adenosyl-L-homocysteine + Ubiquinol (R12657, EC 2.1.1.64). Catalysed by 2-polyprenyl-6-hydroxyphenyl methylase / 3-demethylubiquinone-9 3-methyltransferase: ubiG.

## Lysine biosynthesis, DAP aminotransferase pathway, aspartate => lysine (module M00527, partly present)
(1) L-Aspartate <=> 4-Phospho-L-aspartate. Reaction R00480 (AKHSDH, LFA_1953), as in step 1 of module M00018.
(2) 4-Phospho-L-aspartate <=> L-Aspartate 4-semialdehyde. Reaction R02291 (asd), as in step 2 of module M00018.
(3) L-Aspartate 4-semialdehyde <=> (2S,4S)-4-Hydroxy-2,3,4,5-tetrahydrodipicolinate. L-Aspartate 4-semialdehyde + Pyruvate <=> (2S,4S)-4-Hydroxy-2,3,4,5-tetrahydrodipicolinate + H2O (R10147, EC 4.3.3.7). Catalysed by 4-hydroxy-tetrahydrodipicolinate synthase: dapA (LFA_2323).
(4) (2S,4S)-4-Hydroxy-2,3,4,5-tetrahydrodipicolinate <=> 2,3,4,5-Tetrahydrodipicolinate. 2,3,4,5-Tetrahydrodipicolinate + NAD+ + H2O <=> (2S,4S)-4-Hydroxy-2,3,4,5-tetrahydrodipicolinate + NADH + H+ (R04198, EC 1.17.1.8). Catalysed by 4-hydroxy-tetrahydrodipicolinate reductase: dapB (LFA_0189). Alternatively: 2,3,4,5-Tetrahydrodipicolinate + NADP+ + H2O <=> (2S,4S)-4-Hydroxy-2,3,4,5-tetrahydrodipicolinate + NADPH + H+ (R04199, EC 1.17.1.8). Catalysed by 4-hydroxy-tetrahydrodipicolinate reductase: dapB.
(5) 2,3,4,5-Tetrahydrodipicolinate <=> LL-2,6-Diaminoheptanedioate. Reaction R07613. No gene is listed for this step.
(6) LL-2,6-Diaminoheptanedioate <=> meso-2,6-Diaminoheptanedioate (R02735, EC 5.1.1.7). Catalysed by diaminopimelate epimerase: dapF (LFA_2771).
(7) meso-2,6-Diaminoheptanedioate <=> L-Lysine. meso-2,6-Diaminoheptanedioate <=> L-Lysine + CO2 (R00451, EC 4.1.1.20). Catalysed by bifunctional diaminopimelate decarboxylase / aspartate kinase: LFA_1953.

## Ornithine-ammonia cycle (module M00978, partly present)
(1) Ammonia <=> L-Glutamine. ATP + L-Glutamate + Ammonia <=> ADP + Orthophosphate + L-Glutamine (R00253, EC 6.3.1.2). Catalysed by glutamine synthetase: glnA (LFA_1288), glnA (LFA_3111).
(2) L-Glutamine <=> Carbamoyl phosphate. 2 ATP + L-Glutamine + HCO3- + H2O <=> 2 ADP + Orthophosphate + L-Glutamate + Carbamoyl phosphate (R00575, EC 6.3.5.5). Catalysed by carbamoyl-phosphate synthase large subunit: LFA_0593, carB (LFA_2561); carbamoyl-phosphate synthase small subunit: carA (LFA_2224).
(3) Carbamoyl phosphate <=> L-Citrulline. Reaction R01398. No gene is listed for this step.
(4) L-Citrulline <=> N-(L-Arginino)succinate. ATP + L-Citrulline + L-Aspartate <=> AMP + Diphosphate + N-(L-Arginino)succinate (R01954, EC 6.3.4.5). Catalysed by argininosuccinate synthase: argG (LFA_0147).
(5) N-(L-Arginino)succinate <=> L-Arginine. N-(L-Arginino)succinate <=> Fumarate + L-Arginine (R01086, EC 4.3.2.1). Catalysed by argininosuccinate lyase: LFA_0146.
(6) L-Arginine <=> CO2 + Ammonia. L-Arginine + 2 H2O <=> L-Ornithine + CO2 + 2 Ammonia (R13308, EC 3.5.3.27). Catalysed by arginine dihydrolase: LFA_1334.

## Glyoxylate cycle (module M00012, partly present)
(1) Acetyl-CoA + Oxaloacetate <=> Citrate. Citrate + CoA <=> Acetyl-CoA + H2O + Oxaloacetate (R00351, EC 2.3.3.1, 2.3.3.5). Catalysed by citrate synthase: gltA (LFA_1362); 2-methylcitrate synthase: prpC (LFA_1590).
(2) Citrate <=> cis-Aconitate. Citrate <=> cis-Aconitate + H2O (R01325, EC 4.2.1.3). Catalysed by aconitate hydratase: acnA (LFA_1701), LFA_3593.
(3) cis-Aconitate <=> Isocitrate. Isocitrate <=> cis-Aconitate + H2O (R01900, EC 4.2.1.3). Catalysed by aconitate hydratase: acnA, LFA_3593.
(4) Isocitrate <=> Glyoxylate. Reaction R00479. No gene is listed for this step.
(5) Acetyl-CoA + Glyoxylate => (S)-Malate. Reaction R00472 or R00473 then R10612. No gene is listed for this step.
(6) (S)-Malate <=> Oxaloacetate. (S)-Malate + NAD+ <=> Oxaloacetate + NADH + H+ (R00342, EC 1.1.1.37). Catalysed by malate dehydrogenase: mdh (LFA_3252).

## Pantothenate biosynthesis, valine/L-aspartate => pantothenate (module M00119, partly present)
(1) L-Valine <=> 3-Methyl-2-oxobutanoic acid. L-Valine + 2-Oxoglutarate <=> 3-Methyl-2-oxobutanoic acid + L-Glutamate (R01214, EC 2.6.1.42). Catalysed by branched-chain amino acid aminotransferase: ilvE (LFA_1569).
(2) 3-Methyl-2-oxobutanoic acid <=> 2-Dehydropantoate. 5,10-Methylenetetrahydrofolate + 3-Methyl-2-oxobutanoic acid + H2O <=> Tetrahydrofolate + 2-Dehydropantoate (R01226, EC 2.1.2.11). Catalysed by 3-methyl-2-oxobutanoate hydroxymethyltransferase: panB (LFA_0413).
(3) 2-Dehydropantoate <=> (R)-Pantoate. Reaction R02472. No gene is listed for this step.
(4) New starting compound: L-Aspartate <=> beta-Alanine. L-Aspartate <=> beta-Alanine + CO2 (R00489, EC 4.1.1.11, 4.1.1.15). Catalysed by aspartate 1-decarboxylase: panD (LFA_3699); glutamate decarboxylase: GAD (LFA_3289).
(5) (R)-Pantoate + beta-Alanine <=> Pantothenate. ATP + (R)-Pantoate + beta-Alanine <=> AMP + Diphosphate + Pantothenate (R02473, EC 6.3.2.1). Catalysed by pantoate--beta-alanine ligase: panC (LFA_0412).

## C5 isoprenoid biosynthesis, mevalonate pathway (module M00095, partly present)
(1) Acetyl-CoA <=> Acetoacetyl-CoA. 2 Acetyl-CoA <=> CoA + Acetoacetyl-CoA (R00238, EC 2.3.1.16, 2.3.1.9). Catalysed by acetyl-CoA C-acetyltransferase: LFA_0040, thlA (LFA_0052), fadI (LFA_1652), AAT (LFA_1969); acetyl-CoA acyltransferase: fadA (LFA_1280).
(2) Acetoacetyl-CoA + Acetyl-CoA <=> (S)-3-Hydroxy-3-methylglutaryl-CoA. (S)-3-Hydroxy-3-methylglutaryl-CoA + CoA <=> Acetyl-CoA + H2O + Acetoacetyl-CoA (R01978, EC 2.3.3.10). Catalysed by hydroxymethylglutaryl-CoA synthase: mvsA (LFA_1201).
(3) (S)-3-Hydroxy-3-methylglutaryl-CoA <=> (R)-Mevalonate. Reaction R02082. No gene is listed for this step.
(4) (R)-Mevalonate <=> (R)-5-Phosphomevalonate. Reaction R02245. No gene is listed for this step.
(5) (R)-5-Phosphomevalonate <=> (R)-5-Diphosphomevalonate. Reaction R03245. No gene is listed for this step.
(6) (R)-5-Diphosphomevalonate <=> Isopentenyl diphosphate. ATP + (R)-5-Diphosphomevalonate <=> ADP + Orthophosphate + Isopentenyl diphosphate + CO2 (R01121, EC 4.1.1.33). Catalysed by diphosphomevalonate decarboxylase: LFA_2247.
(7) Isopentenyl diphosphate <=> Dimethylallyl diphosphate (R01123, EC 5.3.3.2). Catalysed by isopentenyl-diphosphate Delta-isomerase: idi (LFA_1199), fni (LFA_2261).

## Further reactions
* 5-Dehydroavenasterol <=> Isofucosterol (R07487, EC 1.3.1.21). Catalysed by 7-dehydrocholesterol reductase: DWF (LFA_1070).
* 5-Dehydroepisterol <=> 24-Methylenecholesterol (R07492, EC 1.3.1.21). Catalysed by 7-dehydrocholesterol reductase: DWF.
* trans,trans-Farnesyl diphosphate <=> Presqualene diphosphate. 2 trans,trans-Farnesyl diphosphate <=> Diphosphate + Presqualene diphosphate (R00702, EC 2.5.1.21). Catalysed by farnesyl-diphosphate farnesyltransferase: LFA_3652.
* Presqualene diphosphate <=> Squalene. Presqualene diphosphate + NADPH + H+ <=> Diphosphate + Squalene + NADP+ (R02872, EC 2.5.1.21). Catalysed by farnesyl-diphosphate farnesyltransferase: LFA_3652.
* 3-Oxo-OPC8-CoA <=> OPC6-CoA. OPC6-CoA + Acetyl-CoA <=> CoA + 3-Oxo-OPC8-CoA (R07891, EC 2.3.1.16). Catalysed by acetyl-CoA acyltransferase: fadA.
* 3-Oxo-OPC6-CoA <=> OPC4-CoA. OPC4-CoA + Acetyl-CoA <=> CoA + 3-Oxo-OPC6-CoA (R07895, EC 2.3.1.16). Catalysed by acetyl-CoA acyltransferase: fadA.
* 3-Oxo-OPC4-CoA <=> (+)-7-Isojasmonic acid CoA. (+)-7-Isojasmonic acid CoA + Acetyl-CoA <=> CoA + 3-Oxo-OPC4-CoA (R07899, EC 2.3.1.16). Catalysed by acetyl-CoA acyltransferase: fadA.
* Geranylgeranyl diphosphate <=> Prephytoene diphosphate. 2 Geranylgeranyl diphosphate <=> Diphosphate + Prephytoene diphosphate (R02065, EC 2.5.1.32). Catalysed by 15-cis-phytoene synthase: LFA_3653.
* Prephytoene diphosphate <=> 15-cis-Phytoene. Prephytoene diphosphate <=> Diphosphate + 15-cis-Phytoene (R04218, EC 2.5.1.32). Catalysed by 15-cis-phytoene synthase: LFA_3653.
* (S)-3-Hydroxy-3-methylglutaryl-CoA <=> (R)-Mevalonate. (R)-Mevalonate + CoA + 2 NAD+ <=> (S)-3-Hydroxy-3-methylglutaryl-CoA + 2 NADH + 2 H+ (R02081, EC 1.1.1.88). Catalysed by hydroxymethylglutaryl-CoA reductase: hmgA (LFA_1198), mvaA (LFA_2262).
* trans-Anhydromevalonate 5-phosphate <=> Isopentenyl phosphate. trans-Anhydromevalonate 5-phosphate <=> Isopentenyl phosphate + CO2 (R12895, EC 4.1.1.126). Catalysed by flavin prenyltransferase: ubiX.
* 1,4-Dihydroxy-2-naphthoyl-CoA <=> 1,4-Dihydroxy-2-naphthoate. 1,4-Dihydroxy-2-naphthoyl-CoA + H2O <=> 1,4-Dihydroxy-2-naphthoate + CoA (R07262, EC 3.1.2.28). Catalysed by 1,4-dihydroxy-2-naphthoyl-CoA hydrolase: ydiI (LFA_3451).
* Pyruvate <=> (S)-2-Acetolactate. (S)-2-Acetolactate + CO2 <=> 2 Pyruvate (R00226, EC 2.2.1.6). Catalysed by acetolactate synthase I/II/III large subunit: alsS (LFA_3231), budB (LFA_3751).
* 2-Oxobutanoate <=> (S)-2-Aceto-2-hydroxybutanoate. Pyruvate + 2-Oxobutanoate <=> (S)-2-Aceto-2-hydroxybutanoate + CO2 (R08648, EC 2.2.1.6). Catalysed by acetolactate synthase I/II/III large subunit: alsS, budB.
* (S)-3-Methyl-2-oxopentanoic acid <=> L-Isoleucine. L-Isoleucine + 2-Oxoglutarate <=> (S)-3-Methyl-2-oxopentanoic acid + L-Glutamate (R02199, EC 2.6.1.42). Catalysed by branched-chain amino acid aminotransferase: ilvE.
* 2-Phosphoglycolate <=> Glycolate. 2-Phosphoglycolate + H2O <=> Glycolate + Orthophosphate (R01334, EC 3.1.3.18). Catalysed by phosphoglycolate phosphatase: LFA_2871.
* Hydrogen peroxide <=> Oxygen. 2 Hydrogen peroxide <=> Oxygen + 2 H2O (R00009, EC 1.11.1.6). Catalysed by catalase: katA (LFA_0878).
* Glycine <=> L-Serine. 5,10-Methylenetetrahydrofolate + Glycine + H2O <=> Tetrahydrofolate + L-Serine (R00945, EC 2.1.2.1). Catalysed by glycine hydroxymethyltransferase: glyA (LFA_2111).
* Glycine <=> Ammonia. Glycine + Tetrahydrofolate + NAD+ <=> 5,10-Methylenetetrahydrofolate + Ammonia + CO2 + NADH + H+ (R01221, EC 1.4.1.27). Catalysed by glycine cleavage system P protein (glycine dehydrogenase) subunit 1: gcvPA (LFA_0171); glycine cleavage system P protein (glycine dehydrogenase) subunit 2: gcvPB (LFA_0169); dihydrolipoyl dehydrogenase: lpd (LFA_1519); glycine cleavage system T protein (aminomethyltransferase): gcvT (LFA_0173); glycine cleavage system H protein: gcvH (LFA_0172).
* Demethylmenaquinol <=> Menaquinol. Demethylmenaquinol + S-Adenosyl-L-methionine <=> Menaquinol + S-Adenosyl-L-homocysteine (R09736, EC 2.1.1.163). Catalysed by demethylmenaquinone methyltransferase / 2-methoxy-6-polyprenyl-1,4-benzoquinol methylase: ubiE.
* 3,4-Dihydroxy-L-phenylalanine <=> 4,5-seco-Dopa. 3,4-Dihydroxy-L-phenylalanine + Oxygen <=> 4,5-seco-Dopa (R08836, EC 1.13.11.-). Catalysed by 4,5-DOPA dioxygenase extradiol: ygiD (LFA_3525).
* D-Fructose 6-phosphate <=> D-Mannose 6-phosphate. D-Mannose 6-phosphate <=> D-Fructose 6-phosphate (R00772, EC 5.3.1.8). Catalysed by mannose-1-phosphate guanylyltransferase / mannose-6-phosphate isomerase: algA (LFA_3618).
* D-Mannose 6-phosphate <=> D-Mannose 1-phosphate (R01818, EC 5.4.2.8). Catalysed by phosphomannomutase / phosphoglucomutase: algC (LFA_2600), algC (LFA_3349).
* D-Mannose 1-phosphate <=> GDP-mannose. GTP + D-Mannose 1-phosphate <=> Diphosphate + GDP-mannose (R00885, EC 2.7.7.13). Catalysed by mannose-1-phosphate guanylyltransferase / mannose-6-phosphate isomerase: algA.
* Uroporphyrinogen III <=> Precorrin 2. 2 S-Adenosyl-L-methionine + Uroporphyrinogen III <=> 2 S-Adenosyl-L-homocysteine + Precorrin 2 (R03194, EC 2.1.1.107). Catalysed by uroporphyrin-III C-methyltransferase: hemX (LFA_0322).
* Anthraniloyl-CoA <=> 2-Methylquinolin-4-ol. Anthraniloyl-CoA + 2 Malonyl-CoA <=> 2-Methylquinolin-4-ol + 3 CO2 + 3 CoA (R12049, EC 2.3.1.-). Catalysed by acyl carrier protein: acpP (LFA_1325), LFA_3006.
* Indoleglycerol phosphate <=> Indole. Indoleglycerol phosphate <=> Indole + D-Glyceraldehyde 3-phosphate (R02340, EC 4.2.1.20). Catalysed by tryptophan synthase alpha chain: trpA; tryptophan synthase beta chain: trpB.
* L-Methionine <=> S-Adenosyl-L-methionine. Orthophosphate + Diphosphate + S-Adenosyl-L-methionine <=> ATP + L-Methionine + H2O (R00177, EC 2.5.1.6). Catalysed by S-adenosylmethionine synthetase: metK (LFA_2223).
* L-4-Hydroxyphenylglycine + L-Arginine + L-Serine <=> Nocardicin G. 5 ATP + 3 L-4-Hydroxyphenylglycine + L-Arginine + L-Serine + H2O <=> 5 AMP + 5 Diphosphate + Nocardicin G + L-4-Hydroxyphenylglycyl-L-arginine (R10880). Catalysed by MbtH protein: LFA_3269.
* Chorismate <=> Prephenate (R01715, EC 5.4.99.5). Catalysed by chorismate mutase: LFA_3019.
* Phenylpyruvate <=> L-Phenylalanine. L-Phenylalanine + 2-Oxoglutarate <=> Phenylpyruvate + L-Glutamate (R00694, EC 2.6.1.1, 2.6.1.9). Catalysed by aspartate aminotransferase: aspC (LFA_0094), LFA_0130; histidinol-phosphate aminotransferase: hisC.
* O-Acetyl-L-serine + Hydrogen sulfide <=> L-Cysteine. O-Acetyl-L-serine + Hydrogen sulfide <=> L-Cysteine + Acetate (R00897, EC 2.5.1.47). Catalysed by cysteine synthase: cysK (LFA_3723).
* L-Lysine <=> Cadaverine. L-Lysine <=> Cadaverine + CO2 (R00462, EC 4.1.1.18). Catalysed by lysine decarboxylase: ldcC (LFA_0253).
* L-Glutamate + L-Cysteine => gamma-L-Glutamyl-L-cysteine. ATP + L-Glutamate + L-Cysteine <=> ADP + Orthophosphate + gamma-L-Glutamyl-L-cysteine (R00894, EC 6.3.2.2). Catalysed by glutamate---cysteine ligase: gshA (LFA_2003).
* trans,trans-Farnesyl diphosphate <=> di-trans,poly-cis-Undecaprenyl diphosphate. trans,trans-Farnesyl diphosphate + 8 Isopentenyl diphosphate <=> di-trans,poly-cis-Undecaprenyl diphosphate + 8 Diphosphate (R06447, EC 2.5.1.31). Catalysed by undecaprenyl diphosphate synthase: uppS (LFA_1200), ispU (LFA_2627).
* trans,trans-Farnesyl diphosphate <=> all-trans-Octaprenyl diphosphate. trans,trans-Farnesyl diphosphate + 5 Isopentenyl diphosphate <=> all-trans-Octaprenyl diphosphate + 5 Diphosphate (R09248, EC 2.5.1.90). Catalysed by octaprenyl-diphosphate synthase: ispB (LFA_2598).
* Acyl-carrier protein + Malonyl-CoA <=> Malonyl-[acyl-carrier protein]. Malonyl-CoA + Acyl-carrier protein <=> CoA + Malonyl-[acyl-carrier protein] (R01626, EC 2.3.1.39). Catalysed by [acyl-carrier-protein] S-malonyltransferase: LFA_0137, fabD (LFA_1323).
